# Butanoate metabolism - Mannheimia haemolytica D171
KEGG pathway mham00650
Organism: Mannheimia haemolytica D171 (Prokaryotes > Bacteria > other Gammaproteobacteria > Mannheimia)
Genes are placed on KEGG's reference pathway by orthology. The organism may not use every step.
Class: Metabolism > Carbohydrate metabolism

## Reactions
* Succinate semialdehyde => Succinate. Succinate semialdehyde + NAD+ + H2O <=> Succinate + NADH + H+ (R00713, EC 1.2.1.16). Catalysed by succinate-semialdehyde dehydrogenase / glutarate-semialdehyde dehydrogenase: gabD (J450_08095).
* Succinate semialdehyde => Succinate. Succinate semialdehyde + NADP+ + H2O <=> Succinate + NADPH + H+ (R00714, EC 1.2.1.16, 1.2.1.79). Catalysed by succinate-semialdehyde dehydrogenase / glutarate-semialdehyde dehydrogenase: gabD.
* Succinate <=> Fumarate. Quinone + Succinate <=> Hydroquinone + Fumarate (R02164, EC 1.3.5.1). Catalysed by succinate dehydrogenase flavoprotein subunit: J450_06485; succinate dehydrogenase iron-sulfur subunit: J450_06480; succinate dehydrogenase subunit C: J450_06475; succinate dehydrogenase subunit D: J450_06470.
* Pyruvate => Acetyl-CoA. Acetyl-CoA + Formate <=> CoA + Pyruvate (R00212, EC 2.3.1.54). Catalysed by formate C-acetyltransferase: J450_09740.
* Pyruvate => (S)-2-Acetolactate. (S)-2-Acetolactate + CO2 <=> 2 Pyruvate (R00226, EC 2.2.1.6). Catalysed by acetolactate synthase I/II/III large subunit: J450_00725, J450_09590; acetolactate synthase I/III small subunit: ilvH (J450_00720); acetolactate synthase II small subunit: J450_09585.
* Butanal => Butanoyl-CoA. Butanal + CoA + NAD+ <=> Butanoyl-CoA + NADH + H+ (R01172, EC 1.2.1.10). Catalysed by acetaldehyde dehydrogenase / alcohol dehydrogenase: J450_02880.
* Glutaconyl-1-CoA => Crotonoyl-CoA. Glutaconyl-1-CoA <=> Crotonoyl-CoA + CO2 (R03028, EC 1.3.8.6, 7.2.4.5). Catalysed by carboxybiotin decarboxylase: J450_09255.

## Compounds on the reference map, across all species
Pyruvate; Acetyl-CoA; L-Glutamate; 2-Oxoglutarate; Succinate; Succinyl-CoA; Fumarate; Methanol; Butanoyl-CoA; Acetoacetate; Acetone; Succinate semialdehyde; Butanoic acid; Acetoacetyl-CoA; 4-Aminobutanoate; (S)-3-Hydroxy-3-methylglutaryl-CoA; (R)-Malate; Diacetyl; (R)-Acetoin; Crotonoyl-CoA; 4-Hydroxybutanoic acid; (R)-3-Hydroxybutanoate; (S)-3-Hydroxybutanoyl-CoA; Maleic acid; Butanal; (S)-Acetoin; Propan-2-ol; Vinylacetyl-CoA; Glutaconyl-1-CoA; Butanoylphosphate; 2-Hydroxyglutarate; (R,R)-Butane-2,3-diol; (S,S)-Butane-2,3-diol; 2-Hydroxyglutaryl-CoA; (R)-3-Hydroxybutanoyl-CoA; (R)-3-((R)-3-Hydroxybutanoyloxy)butanoate; (S)-2-Acetolactate; 1-Butanol; Poly-beta-hydroxybutyrate; 3-Butynoate; 3-Butyn-1-al; 3-Butyn-1-ol; 4-Hydroxybutyryl-CoA; Methyl acetate; meso-2,3-Butanediol; Propane; Butane

## Related pathways
* Glycolysis / Gluconeogenesis; Citrate cycle (TCA cycle); Alanine, aspartate and glutamate metabolism; Arginine and proline metabolism; Pyruvate metabolism; Vitamin B6 metabolism
